Lactobacillus thailandensis DSM 22698 = JCM 13996 (Tjmoutinho/Lactobacillus): Retinol metabolism
Organism: Lacticaseibacillus thailandensis DSM 22698 = JCM 13996
4 reactions and 5 genes.
The model file names no subsystems; reactions are grouped by the subsystem or pathway that their identifiers have in BiGG, VMH, KEGG or MetaCyc, so a group may be only a fragment of its pathway.

1. Palmitoyl-CoA:retinol O-acyltransferase, EC 2.3.1.76
   Palmitoyl-CoA + Retinol <=> CoA + Retinol palmitate  (cytosol)
   Genes: 1423810_._4_._peg_._694

2. Acyl-CoA:retinol O-acyltransferase, EC 2.3.1.76
   Retinol + Acyl-CoA <=> CoA + H+ + Retinyl ester  (cytosol)
   Genes: 1423810_._4_._peg_._694

3. Retinol:NAD+ oxidoreductase, EC 1.1.1.1, 1.1.1.105
   NAD + Retinol <=> NADH + H+ + Retinal  (cytosol)
   Genes: 1423810_._4_._peg_._1433 or 1423810_._4_._peg_._1591 or 1423810_._4_._peg_._1592 or 1423810_._4_._peg_._1818

4. Palmitoyl-CoA:retinol O-acyltransferase, EC 2.3.1.76
   Palmitoyl-CoA + 11-cis-Retinol <=> CoA + 11-cis-Retinyl palmitate  (cytosol)
   Genes: 1423810_._4_._peg_._694

Genes: 1423810_._4_._peg_._694, 1423810_._4_._peg_._1433, 1423810_._4_._peg_._1591, 1423810_._4_._peg_._1592, 1423810_._4_._peg_._1818